Methionine Metabolism in Lactobacillus ruminis ATCC 27782
Subsystem of EMBL GEMs Lactobacillus ruminis ATCC 27782, a genome-scale metabolic model of Lactobacillus ruminis ATCC 27782. It holds 14 reactions and 6 genes.
The model file names no subsystems; reactions are grouped by the subsystem or pathway that their identifiers have in BiGG, VMH, KEGG or MetaCyc, so a group may be only a fragment of its pathway.

- Acetyl-CoA + L-Homoserine <=> CoA + O Acetyl L homoserine in the cytosol. Homoserine O trans acetylase (EC 2.3.1.31), encoded by metA [WP_014073093_1] or LRC_RS08670 [WP_014074054_1].
- Hydrogen sulfide + O Acetyl L homoserine => Acetate + H+ + L-Homocysteine in the cytosol. O acetylhomoserine  thiol  lyase (EC 2.5.1.49), encoded by LRC_RS08670 [WP_014074054_1].
- S-Adenosyl-L-homocysteine + H2O <=> Adenosine + L-Homocysteine in the cytosol. Adenosylhomocysteinase (EC 3.3.1.1), no gene assigned.
- L-Homocysteine + L-Serine => L-Cystathionine + H2O in the cytosol. Cystathionine beta synthase (EC 4.2.1.22), no gene assigned.
- L-Cystathionine + H2O => 2-Oxobutanoate + L-Cysteine + Ammonium in the cytosol. Cystathionine g lyase (EC 4.4.1.1), no gene assigned.
- L-Cystathionine + H2O => L-Homocysteine + Ammonium + Pyruvate in the cytosol. Cystathionine b-lyase (EC 4.4.1.8), encoded by LRC_RS09010 [WP_014074123_1].
- L-Homoserine + Succinyl-CoA => CoA + O-Succinyl-L-homoserine in the cytosol. Homoserine O-succinyltransferase (EC 2.3.1.46), encoded by metA [WP_014073093_1].
- Hydrogen sulfide + O-Succinyl-L-homoserine => H+ + L-Homocysteine + Succinate in the cytosol. O-succinylhomoserine lyase (H2S) (EC 2.5.1.48), encoded by LRC_RS08670 [WP_014074054_1].
- ATP + H2O + L-Methionine => S-Adenosyl-L-methionine + Phosphate + Diphosphate in the cytosol. Methionine adenosyltransferase (EC 2.5.1.6), encoded by metK [WP_014073852_1].
- S-Adenosyl-L-methionine + Cytosine <=> S-Adenosyl-L-homocysteine + H+ + 5-Methylcytosine in the cytosol. Cytosine 5 methyltransferase (EC 2.1.1.37), no gene assigned.
- S-Adenosyl-L-homocysteine + H2O => Adenine + S-Ribosyl-L-homocysteine in the cytosol. S-adenosylhomocysteine nucleosidase (EC 3.2.2.9), encoded by LRC_RS06670 [WP_014073710_1].
- S-Ribosyl-L-homocysteine => 4,5-dihydroxy-2,3-pentanedione + L-Homocysteine in the cytosol. S-ribosylhomocysteine cleavage enzyme (EC 4.4.1.21), encoded by LRC_RS03365 [WP_003692566_1].
- 4,5-dihydroxy-2,3-pentanedione => (2R,4S)-2-methyl-2,4-dihydroxydihydrofuran-3-one in the cytosol. 4,5-dihydroxy-2,3-pentanedione cyclization (spontaneous), spontaneous (no gene).
- H2O + (2R,4S)-2-methyl-2,4-dihydroxydihydrofuran-3-one => (2R,4S)-2-methyl-2,3,3,4-tetrahydroxytetrahydrofuran in the cytosol. (2R,4S)-2-methyl-2,3,3,4-tetrahydroxytetrahydrofuran synthesis (spontaneous), spontaneous (no gene).

Genes: LRC_RS06670, LRC_RS08670, LRC_RS09010, metA, metK, LRC_RS03365